SRR9274824.asm1 (Gibbons-Lab/2021_microbiome_course_data): Purine metabolism (De novo)
Organism: an organism or community that the file does not name
3 reactions and 4 genes.
The model file names no subsystems; reactions are grouped by the subsystem or pathway that their identifiers have in BiGG, VMH, KEGG or MetaCyc, so a group may be only a fragment of its pathway.

- ATP + Glycine + 5-Phospho-beta-D-ribosylamine <=> ADP + N1-(5-Phospho-D-ribosyl)glycinamide + H+ + Phosphate in the cytosol. Phosphoribosylamine---glycine ligase (EC 6.3.4.13), encoded by k141_42_32. KEGG R04144; MetaNetX MNXR103139.
- ATP + 2-(Formamido)-N1-(5-phospho-D-ribosyl)acetamidine => ADP + 5-amino-1-(5-phospho-D-ribosyl)imidazole + Phosphate + H+ in the cytosol. Phosphoribosylformylglycinamidine cyclo-ligase (EC 6.3.3.1), encoded by k141_42_33. Rhea 23032, 23033; MetaNetX MNXR138720.
- 5-amino-1-(5-phospho-D-ribosyl)imidazole + ATP + CO2 + H2O => 5-amino-1-(5-phospho-D-ribosyl)imidazole-4-carboxylate + ADP + 2 H+ + Phosphate in the cytosol. Phosphoribosylaminoimidazole carboxylase  ATP dependent, encoded by k141_42_25 and k141_42_26. MetaNetX MNXR95643.